De Novo Triacylglycerol Biosynthesis TG(8:0/15:0/i-18:0) (SMP0106421, PW107462)

Organism: Rattus norvegicus
Category: Metabolic

Summary:
A triglyceride (TG, triacylglycerol, TAG, or triacylglyceride) is an ester derived from glycerol and three fatty acids. Triglycerides are the main constituents of body fat in humans and other animals, as well as vegetable fat. They are also present in the blood to enable the bidirectional transference of adipose fat and blood glucose from the liver, and are a major component of human skin oils (Wikipedia). De novo biosynthesis of triglycerides is also known as the phosphatidic acid pathway, and it is mainly associated with the liver and adipose tissue. All membrane-localized enzymes are coloured dark green in the image. First, dihydroxyacetone phosphate (or glycerone phosphate) from glycolysis is used by the cytosolic enzyme glycerol-3-phosphate dehydrogenase [NAD(+)] to synthesize sn-glycerol 3-phosphate. Second, the mitochondrial outer membrane enzyme glycerol-3-phosphate acyltransferase esterifies an acyl-group to the sn-1 position of sn-glycerol 3-phosphate to form 1-acyl-sn-glycerol 3-phosphate (lysophosphatidic acid or LPA). The next three steps are localized to the endoplasmic reticulum membrane. The enzyme 1-acyl-sn-glycerol-3-phosphate acyltransferase converts LPA into phosphatidic acid (1,2-diacyl-sn-glycerol 3-phosphate) by esterifying an acyl-group to the sn-2 position of the glycerol backbone. Next, magnesium-dependent phosphatidate phosphatase catalyzes the conversion of phosphatidic acid into diacylglycerol. Last, the enzyme diacylglycerol O-acyltransferase synthesizes triacylglycerol from diacylglycerol and a fatty acyl-CoA.

Reactions:
1. NADH + Dihydroxyacetone phosphate + Hydrogen Ion => NAD + Glycerol 3-phosphate; catalysed by Glycerol-3-phosphate dehydrogenase [NAD(+)], cytoplasmic (Gpd1l)
2. Octanoyl-CoA + Glycerol 3-phosphate => Coenzyme A + LPA(8:0/0:0); catalysed by Glycerol-3-phosphate acyltransferase 2, mitochondrial (Gpat2)
3. Transport: LPA(8:0/0:0) [Mitochondrial Outer Membrane] => LPA(8:0/0:0) [Endoplasmic Reticulum Membrane]
4. LPA(8:0/0:0) + Pentadecanoyl-CoA => Coenzyme A + PA(8:0/15:0); catalysed by 1-acylglycerol-3-phosphate O-acyltransferase 1
5. Water + PA(8:0/15:0) => DG(8:0/15:0/0:0) + Phosphate; catalysed by Lipin 2
6. Isooctadecanoyl-CoA + DG(8:0/15:0/0:0) => Coenzyme A + TG(8:0/15:0/i-18:0); catalysed by Diacylglycerol O-acyltransferase (Dgat1)

Linked pathways:
Glycolysis via Dihydroxyacetone phosphate

Proteins:
Glycerol-3-phosphate dehydrogenase [NAD(+)] (Gpd1l, D3ZAP9); Glycerol-3-phosphate acyltransferase 2, mitochondrial (Gpat2, D3ZI76); 1-acylglycerol-3-phosphate O-acyltransferase 1; Lipin 2; Diacylglycerol O-acyltransferase 1 (Dgat1, Q9ERM3)

Metabolites:
Coenzyme A; DG(8:0/15:0/0:0); Dihydroxyacetone phosphate; Glycerol 3-phosphate; Hydrogen Ion; Isooctadecanoyl-CoA; LPA(8:0/0:0); NAD; NADH; Octanoyl-CoA; PA(8:0/15:0); Pentadecanoyl-CoA; Phosphate; TG(8:0/15:0/i-18:0); Water